Thiamine metabolism in Enterococcus faecium E1590
Subsystem of AGORA2 Enterococcus faecium E1590, a genome-scale metabolic model of Enterococcus faecium E1590, version 2.01. It holds 5 reactions and 7 genes.

1. hydroxymethylpyrimidine kinase (ATP) (HMPK1), EC 2.7.1.49
   4-Amino-5-hydroxymethyl-2-methylpyrimidine + ATP => 4-Amino-2-methyl-5-phosphomethylpyrimidine + ADP + H+  (cytosol)
   Genes: OIE_RS11870 or OIE_RS13510

2. phosphomethylpyrimidine kinase (PMPK), EC 2.7.4.7
   4-Amino-2-methyl-5-phosphomethylpyrimidine + ATP => 2-Methyl-4-amino-5-hydroxymethylpyrimidine diphosphate + ADP  (cytosol)
   Genes: 1138901.3.1040_18.peg

3. tRNA uracil 4-sulfurtransferase (THII)
   Adenylyl-[ThiS protein] + S-sulfanylcysteine-[IscS protein] + NADPH <=> AMP + HS-[IscS protein] + NADP+ + Thiocarboxy-[ThiS protein]  (cytosol)
   Genes: 1138901.3.2782_15.peg

4. thiazole phosphate synthesis (THZPSN)
   ATP + L-cysteine + 1-deoxy-D-xylulose 5-phosphate + L-tyrosine => 4-Hydroxy-benzyl alcohol + 4-Methyl-5-(2-phosphoethyl)-thiazole + L-alanine + AMP + CO2 + H2O + H+ + Diphosphate  (cytosol)
   Genes: unknown genes and (OIE_RS20250 or OIE_RS11005) and unknown genes

5. Thiamin Pyrophosphokinase (Ec 2.7.6.2) (TMDPK)
   ATP + Thiamin => AMP + H+ + Thiamine diphosphate  (cytosol)
   Genes: OIE_RS18915

Genes: OIE_RS11870, OIE_RS13510, 1138901.3.1040_18.peg, 1138901.3.2782_15.peg, OIE_RS20250, OIE_RS11005, OIE_RS18915